EMBL GEMs Aeromicrobium massiliense JC14: Cysteine Metabolism
Organism: Aeromicrobium massiliense JC14
11 reactions and 15 genes.
The model file names no subsystems; reactions are grouped by the subsystem or pathway that their identifiers have in BiGG, VMH, KEGG or MetaCyc, so a group may be only a fragment of its pathway.

1. Alanyl aminopeptidase (cys-gly) (AMPTASECG), EC 3.4.13.18
   Cys-Gly + H2O → L-Cysteine + Glycine  (cytosol)
   Genes: WP_019146025.1 or WP_019146330.1

2. Cysteine Desulfhydrase (CYSDS), EC 4.4.1.8
   L-Cysteine + H2O → Hydrogen sulfide + Ammonium + Pyruvate  (cytosol)
   Genes: WP_019143915.1 or WP_038951851.1

3. Cysteine synthase (CYSS), EC 2.5.1.65
   O-Acetyl-L-serine + Hydrogen sulfide → Acetate + L-Cysteine + H+  (cytosol)
   Genes: WP_019143732.1 or WP_019145939.1

4. Cysteine transaminase (CYSTA), EC 2.6.1.3
   2-Oxoglutarate + L-Cysteine ⇌ L-Glutamate + Mercaptopyruvate  (cytosol)
   Genes: WP_019145009.1

5. Sulfate adenyltransferase (SADT2), EC 2.7.7.4
   ATP + GTP + H2O + Sulfate → Adenosine 5'-phosphosulfate + GDP + Phosphate + Diphosphate  (cytosol)
   Genes: WP_019143659.1 or (WP_019145746.1 and WP_019145747.1)

6. Adenylyl-sulfate kinase (ADSK), EC 2.7.1.25
   Adenosine 5'-phosphosulfate + ATP → ADP + H+ + 3'-Phosphoadenylyl sulfate  (cytosol)
   Genes: WP_019145031.1 or (WP_019145746.1 and WP_019145747.1)

7. Phosphoadenylyl-sulfate reductase (thioredoxin) (PAPSR), EC 1.8.4.8
   3'-Phosphoadenylyl sulfate + Reduced thioredoxin → 2 H+ + Adenosine 3',5'-bisphosphate + Sulfite + Oxidized thioredoxin  (cytosol)
   Genes: WP_019144053.1 or WP_019145745.1

8. 3',5'-bisphosphate nucleotidase (BPNT), EC 3.1.3.7
   H2O + Adenosine 3',5'-bisphosphate → AMP + Phosphate  (cytosol)

9. Sulfite reductase  NADPH2 (SULR), EC 1.8.1.2
   5 H+ + 3 Nicotinamide adenine dinucleotide phosphate - reduced + Sulfite → 3 H2O + Hydrogen sulfide + 3 Nicotinamide adenine dinucleotide phosphate  (cytosol)

10. Serine O-acetyltransferase (SERAT), EC 2.3.1.30
   Acetyl-CoA + L-Serine ⇌ O-Acetyl-L-serine + Coenzyme A  (cytosol)
   Genes: WP_038951769.1

11. O-acetyl-L-serine sulfhydrylase (SLCYSS), EC 2.5.1.47
   O-Acetyl-L-serine + Thiosulfate → Acetate + S-Sulfo-L-cysteine  (cytosol)
   Genes: WP_019144096.1 or WP_038951851.1